E. coli iJR904 (bioasp/meneco-pp): Transport, Outer Membrane
Organism: an organism or community that the file does not name
37 reactions.
The model file names no subsystems; reactions are grouped by the subsystem or pathway that their identifiers have in BiGG, VMH, KEGG or MetaCyc, so a group may be only a fragment of its pathway.

- 1,4-alpha-D-glucan [extraorganism] -> 1,4-alpha-D-glucan [periplasm]. 1,4-alpha-D-glucan transport via diffusion (extracellular to periplasm) irreversible (EC 2.4.1.161), no gene assigned.
- N-Acetylneuraminate [extraorganism] <-> N-Acetylneuraminate [periplasm]. N-acetylneuraminate transport via diffusion (extracellular to periplasm), no gene assigned.
- Adenosine [extraorganism] <-> Adenosine [periplasm]. Adenosine transport via diffusion (extracellular to periplasm), no gene assigned.
- Adenosylcobalamin [extraorganism] + H+ [periplasm] -> H+ [cytosol] + Adenosylcobalamin [periplasm]. Adenosylcobalimin transport via ton system (extermal), no gene assigned.
- arbtn-fe3 [extraorganism] + H+ [periplasm] -> H+ [cytosol] + arbtn-fe3 [periplasm]. Aerobactin transport via ton system (extracellular), no gene assigned.
- Cobinamide [extraorganism] + H+ [periplasm] -> H+ [cytosol] + Cobinamide [periplasm]. Cobinamide transport via ton system (extermal), no gene assigned.
- Cob(I)alamin [extraorganism] + H+ [periplasm] -> Cob(I)alamin [periplasm] + H+ [cytosol]. Cob(1)alamin transport via ton system (extermal), no gene assigned.
- Chloramphenicol [periplasm] + H+ [periplasm] -> Chloramphenicol [extraorganism] + H+ [cytosol]. Chloramphenicol transport via TolC system, no gene assigned.
- Coprogen [extraorganism] + H+ [periplasm] -> H+ [cytosol] + Coprogen [periplasm]. Coprogen transport via ton system (extracellular), no gene assigned.
- Cu+ [cytosol] + H+ [extraorganism] -> H+ [cytosol] + Cu+ [extraorganism]. Copper transport out via proton antiport, no gene assigned.
- dad-2 [extraorganism] <-> dad-2 [periplasm]. Deoxyadenosine transport via diffusion (extracellular to periplasm), no gene assigned.
- Deoxycytidine [extraorganism] <-> Deoxycytidine [periplasm]. Deoxycytidine transport via diffusion (extracellular to periplasm), no gene assigned.
- Doxorubicin [periplasm] + H+ [periplasm] -> H+ [cytosol] + Doxorubicin [extraorganism]. Doxorubicin transport via TolC system, no gene assigned.
- Deoxyuridine [extraorganism] <-> Deoxyuridine [periplasm]. Deoxyuridine transport via diffusion (extracellular to periplasm), no gene assigned.
- Ferric 2,3-dihydroxybenzoylserine [extraorganism] + H+ [periplasm] -> H+ [cytosol] + Ferric 2,3-dihydroxybenzoylserine [periplasm]. Ferric 2,3-dihydroxybenzoylserine transport via ton system (extracellular), no gene assigned.
- Ferrichrome [extraorganism] + H+ [periplasm] -> H+ [cytosol] + Ferrichrome [periplasm]. Ferrichrome transport via ton system (extracellular), no gene assigned.
- Fe-enterobactin [extraorganism] + H+ [periplasm] -> H+ [cytosol] + Fe-enterobactin [periplasm]. Fe-enterobactin transport via ton system (extracellular), no gene assigned.
- Generic ferrioxamine-Fe-III [extraorganism] + H+ [periplasm] -> Generic ferrioxamine-Fe-III [periplasm] + H+ [cytosol]. Ferroxamine transport via ton system (extracellular), no gene assigned.
- Fusidic acid [periplasm] + H+ [periplasm] -> Fusidic acid [extraorganism] + H+ [cytosol]. Fusidic acid transport via TolC system, no gene assigned.
- Guanine [extraorganism] <-> Guanine [periplasm]. Guanine transport via diffusion (extracellular to periplasm), no gene assigned.
- Hexadecanoate (n-C16:0) [extraorganism] -> Hexadecanoate (n-C16:0) [periplasm]. Hexadecanoate transport via facilitated irreversible diffusion (extracellular to periplasm), no gene assigned.
- Hexadecenoate (n-C16:1) [extraorganism] -> Hexadecenoate (n-C16:1) [periplasm]. Hexadecenoate transport via facilitated irreversible diffusion (extracellular to periplasm), no gene assigned.
- Inosine [extraorganism] <-> Inosine [periplasm]. Inosine transport via diffusion (extracellular to periplasm), no gene assigned.
- Maltopentaose [extraorganism] -> Maltopentaose [periplasm]. MaltopentaoseMaltotriose transport via diffusion (extracellular to periplasm) irreversible, no gene assigned.
- Maltotriose C18H32O16 [extraorganism] -> Maltotriose C18H32O16 [periplasm]. Maltotriose transport via diffusion (extracellular to periplasm) irreversible, no gene assigned.
- Maltotetraose [extraorganism] -> Maltotetraose [periplasm]. MaltotetraoseMaltotriose transport via diffusion (extracellular to periplasm) irreversible, no gene assigned.
- H+ [periplasm] + Minocycline [periplasm] -> H+ [cytosol] + Minocycline [extraorganism]. Minocycline transport via TolC system, no gene assigned.
- Novobiocin [extraorganism] <-> Novobiocin [periplasm]. Novobiocin transport via diffusion (extracellular to periplasm), no gene assigned.
- Octadecanoate (n-C18:0) [extraorganism] -> Octadecanoate (n-C18:0) [periplasm]. Octadecanoate transport via facilitated irreversible diffusion (extracellular to periplasm), no gene assigned.
- Octadecenoate (n-C18:1) [extraorganism] -> Octadecenoate (n-C18:1) [periplasm]. Octadecenoate (n-C18:1) transport via facilitated irreversible diffusion (extracellular to periplasm), no gene assigned.
- Protoheme C34H30FeN4O4 [periplasm] -> Protoheme C34H30FeN4O4 [extraorganism]. Protoheme transport irreversible out via diffusion (periplasm to extracellular), no gene assigned.
- Tetradecanoate (n-C14:0) [extraorganism] -> Tetradecanoate (n-C14:0) [periplasm]. Tetradecanoate transport via facilitated irreversible diffusion (extracellular to periplasm), no gene assigned.
- Tetradecenoate (n-C14:1) [extraorganism] -> Tetradecenoate (n-C14:1) [periplasm]. Tetradecenoate transport via facilitated irreversible diffusion (extracellular to periplasm), no gene assigned.
- H+ [periplasm] + Tetracycline [periplasm] -> Tetracycline [extraorganism] + H+ [cytosol]. Tetracycline transport via TolC system, no gene assigned.
- Uridine [extraorganism] <-> Uridine [periplasm]. Uridine transport via diffusion (extracellular to periplasm), no gene assigned.
- Rifampin [extraorganism] <-> Rifampin [periplasm]. Rifampin transport via diffusion (extracellular to periplasm), no gene assigned.
- H+ [periplasm] + Rifampin [periplasm] -> H+ [cytosol] + Rifampin [extraorganism]. Rifampin transport via TolC system, no gene assigned.